Lactobacillus brevis strain SRCM101174 (Tjmoutinho/Lactobacillus), a genome-scale metabolic model of Levilactobacillus brevis: subsystems with one or two reactions
The model file names no subsystems; reactions are grouped by the subsystem or pathway that their identifiers have in BiGG, VMH, KEGG or MetaCyc, so a group may be only a fragment of its pathway.

Biosynthesis of siderophore group nonribosomal peptides
1. Isochorismate pyruvate-hydrolase (rxn02177_c), EC 3.3.2.1
   H2O + Isochorismate -> Pyruvate + 2,3-Dihydroxy-2,3-dihydrobenzoate  (cytosol)
   Genes: 1580__SBML_DOT~SBML_DOT__peg_._1140

S-adenosyl-L-methionine cycle I
1. S-ribosylhomocysteine lyase (rxn05958_c), EC 4.4.1.21
   S-Ribosylhomocysteine -> Homocysteine + 4-5-dihydroxy-2-3-pentanedione  (cytosol)
   Genes: 1580__SBML_DOT~SBML_DOT__peg_._351

Methane metabolism
1. D-arabino-hex-3-ulose-6-phosphate isomerase (rxn03644_c), EC 5.3.1.27
   D-arabino-6-Phospho-hex-3-ulose <-> D-fructose-6-phosphate  (cytosol)
   Genes: 1580__SBML_DOT~SBML_DOT__peg_._449 or 1580__SBML_DOT~SBML_DOT__peg_._189
2. ATP:D-fructose-6-phosphate 1-phosphotransferase (rxn00545_c), EC 2.7.1.11
   ATP + D-fructose-6-phosphate <-> ADP + H+ + D-fructose-1,6-bisphosphate  (cytosol)
   Genes: 1580__SBML_DOT~SBML_DOT__peg_._1618 or 1580__SBML_DOT~SBML_DOT__peg_._1786

superpathway of (Kdo)2-lipid A biosynthesis
1. D-arabinose-5-phosphate aldose-ketose-isomerase (rxn01117_c), EC 5.3.1.13
   D-Arabinose5-phosphate <-> D-Ribulose5-phosphate  (cytosol)
   Genes: 1580__SBML_DOT~SBML_DOT__peg_._133 or 1580__SBML_DOT~SBML_DOT__peg_._334

(aminomethyl)phosphonate degradation
1. diphosphate phosphohydrolase (rxn00001_c), EC 3.6.1.1
   H2O + PPi -> 2 Phosphate + H+  (cytosol)
   Genes: 1580__SBML_DOT~SBML_DOT__peg_._1256

beta-Alanine metabolism
1. N-Acetyl-beta-alanine amidohydrolase (rxn00658_c), EC 3.5.1.21
   H2O + N-Acetyl-beta-alanine <-> Acetate + beta-Alanine  (cytosol)
   Genes: 1580__SBML_DOT~SBML_DOT__peg_._546
2. L-aspartate 1-carboxy-lyase (beta-alanine-forming) (rxn00346_c), EC 4.1.1.11, 4.1.1.15
   L-Aspartate + H+ -> CO2 + beta-Alanine  (cytosol)
   Genes: 1580__SBML_DOT~SBML_DOT__peg_._1925 or 1580__SBML_DOT~SBML_DOT__peg_._84

Phosphonate and phosphinate metabolism
1. CTP:ethanolamine-phosphate cytidylyltransferase (rxn02961_c), EC 2.7.7.14
   CTP + Ciliatine <-> PPi + H+ + CMPciliatine  (cytosol)
   Genes: 1580__SBML_DOT~SBML_DOT__peg_._1033

Ascorbate and aldarate metabolism
1. galactarate hydro-lyase (5-dehydro-4-deoxy-D-glucarate-forming) (rxn03887_c), EC 4.2.1.42
   D-Mucic acid -> H2O + 5-Dehydro-4-deoxy-D-glucarate  (cytosol)
   Genes: 1580__SBML_DOT~SBML_DOT__peg_._1721
2. rxn07493 (rxn07493_c), EC 2.7.7.-, 2.7.7.69
   Phosphate + H+ + GDP-L-galactose <-> GDP + L-Galactose 1-phosphate  (cytosol)
   Genes: 1580__SBML_DOT~SBML_DOT__peg_._1284

2-deoxy-D-glucose 6-phosphate degradation
1. 2-deoxy-D-gluconate 3-dehydrogenase (rxn02842_c), EC 1.1.1.125
   NAD + 2-Deoxy-D-gluconate <-> NADH + H+ + 3-Dehydro-2-deoxy-D-gluconate  (cytosol)
   Genes: 1580__SBML_DOT~SBML_DOT__peg_._113 or 1580__SBML_DOT~SBML_DOT__peg_._335

Inositol phosphate metabolism
1. 1D-myo-Inositol 1-phosphate phosphohydrolase (rxn00881_c), EC 3.1.3.25
   H2O + Inositol 1-phosphate -> Phosphate + L-Inositol  (cytosol)
   Genes: 1580__SBML_DOT~SBML_DOT__peg_._1431
2. 1D-myo-Inositol 4-phosphate phosphohydrolase (rxn00882_c), EC 3.1.3.25
   H2O + Inositol 4-phosphate -> Phosphate + L-Inositol  (cytosol)
   Genes: 1580__SBML_DOT~SBML_DOT__peg_._1431

pyruvate fermentation to opines
1. N-(D-1-carboxyethyl)-beta-alanine:NAD+ oxidoreductase (beta-alanine-forming) (rxn00655_c), EC 1.5.1.26
   H2O + NAD + beta-Alanopine <-> NADH + Pyruvate + H+ + beta-Alanine  (cytosol)
   Genes: 1580__SBML_DOT~SBML_DOT__peg_._1281

Phenylalanine metabolism
1. acetaldehyde:NAD+ oxidoreductase (CoA-acetylating) (rxn00171_c), EC 1.2.1.10
   NAD + CoA + Acetaldehyde <-> NADH + Acetyl-CoA + H+  (cytosol)
   Genes: 1580__SBML_DOT~SBML_DOT__peg_._124
2. (S)-3-hydroxyacyl-CoA:NAD+ oxidoreductase (rxn04750_c), EC 1.1.1.157, 1.1.1.35
   NAD + 4 H+ + (3S)-3-Hydroxyadipyl-CoA <-> NADH + 3-Oxoadipyl-CoA  (cytosol)
   Genes: 1580__SBML_DOT~SBML_DOT__peg_._599 or 1580__SBML_DOT~SBML_DOT__peg_._599

L-proline biosynthesis II (from arginine)
1. L-Citrulline N5-carbamoyldihydrolase (rxn00465_c), EC 3.5.1.20
   H2O + 2 H+ + Citrulline <-> CO2 + NH3 + Ornithine  (cytosol)
   Genes: 1580__SBML_DOT~SBML_DOT__peg_._1878 or 1580__SBML_DOT~SBML_DOT__peg_._2039 or 1580__SBML_DOT~SBML_DOT__peg_._2228

poly(ribitol phosphate) wall teichoic acid biosynthesis I (B. subtilis)
1. UDP-N-acetyl-D-mannosamine:N-acetyl-beta-D-glucosaminyldiphosphoundecaprenol beta-1,4-N-acetylmannosaminyltransferase (rxn03852_c), EC 2.4.1.187
   UDP-N-acetyl-D-mannosamine + Undecaprenyl diphospho N-acetyl-glucosamine <-> UDP + N-Acetyl-beta-D-mannosaminyl-1,4-N-acetyl-D- glucosaminyldiphosphoundecaprenol  (cytosol)
   Genes: 1580__SBML_DOT~SBML_DOT__peg_._548

Steroid biosynthesis
1. rxn07312 (rxn07312_c), EC 2.1.1.41
   S-Adenosyl-L-methionine + Cycloartenol <-> S-Adenosyl-homocysteine + H+ + 24-Methylenecycloartanol  (cytosol)
   Genes: 1580__SBML_DOT~SBML_DOT__peg_._1282
2. S-Adenosyl-L-methionine:zymosterol C-methyltransferase (rxn03063_c), EC 2.1.1.41
   S-Adenosyl-L-methionine + Zymosterol <-> S-Adenosyl-homocysteine + H+ + Fecosterol  (cytosol)
   Genes: 1580__SBML_DOT~SBML_DOT__peg_._1282

Sphingolipid metabolism
1. Sphingomyelin cholinephosphohydrolase (rxn01844_c), EC 3.1.4.12
   H2O + Sphingomyelin <-> H+ + Ceramide + Phosphocholine  (cytosol)
   Genes: 1580__SBML_DOT~SBML_DOT__peg_._2237
2. Acylneuraminyl hydrolase (rxn02821_c), EC 3.2.1.18
   Neu5Ac + Cerebroside <-> H2O + GM4  (cytosol)
   Genes: 1580__SBML_DOT~SBML_DOT__peg_._2038

fructan biosynthesis
1. sucrose:sucrose 1'-beta-D-fructosyltransferase (rxn00012_c), EC 2.4.1.99
   2 Sucrose <-> D-Glucose + 1F-beta-D-Fructosylsucrose  (cytosol)
   Genes: 1580__SBML_DOT~SBML_DOT__peg_._549

glycerol degradation I
1. glycerol transport in/out via diffusion reversible (rxn05581_c)
   Glycerol [cytosol] <-> Glycerol [extracellular]
   Genes: 1580__SBML_DOT~SBML_DOT__peg_._1701 or 1580__SBML_DOT~SBML_DOT__peg_._1931

citrate lyase activation
1. ATP:3'-dephospho-CoA 5-triphosphoribosyltransferase (rxn09320_c), EC 2.4.2.52, 2.7.8.25
   ATP + Dephospho-CoA <-> Adenine + 2'-(5''-triphosphoribosyl)-3'-dephospho-CoA  (cytosol)
   Genes: 1580__SBML_DOT~SBML_DOT__peg_._790

Clavulanic acid biosynthesis
1. rxn03762 (rxn03762_c), EC 2.5.1.66
   L-Arginine + Glyceraldehyde3-phosphate <-> Phosphate + H+ + L-N2-(2-Carboxyethyl)arginine  (cytosol)
   Genes: 1580__SBML_DOT~SBML_DOT__peg_._501 or 1580__SBML_DOT~SBML_DOT__peg_._800

acetyl-CoA fermentation to butanoate II
1. (S)-3-Hydroxybutanoyl-CoA:NADP+ oxidoreductase (rxn03861_c), EC 1.1.1.157, 1.1.1.36
   NADP + 3-Hydroxybutanoyl-CoA <-> NADPH + 2 H+ + Acetoacetyl-CoA  (cytosol)
   Genes: 1580__SBML_DOT~SBML_DOT__peg_._599

Synthesis and degradation of ketone bodies
1. acetyl-CoA:acetoacetyl-CoA C-acetyltransferase (thioester-hydrolysing, carboxymethyl-forming) (rxn01454_c), EC 2.3.3.10, 4.1.3.5
   H2O + Acetyl-CoA + Acetoacetyl-CoA -> CoA + H+ + HMG-CoA  (cytosol)
   Genes: 1580__SBML_DOT~SBML_DOT__peg_._1391

1,3-propanediol biosynthesis (engineered)
1. D-glucose transport in via proton symport (rxn05573_c)
   D-Glucose [extracellular] + H+ [extracellular] <-> D-Glucose [cytosol] + H+ [cytosol]
   Genes: 1580__SBML_DOT~SBML_DOT__peg_._1669

Arachidonic acid metabolism
1. Glutathione: 15-HPETE oxidoreductase (rxn04841_c), EC 1.11.1.9
   2 GSH + 15(S)-HPETE <-> H2O + Oxidized glutathione + 15(S)-HETE  (cytosol)
   Genes: 1580__SBML_DOT~SBML_DOT__peg_._2080
2. Glutathione: 5-HPETE oxidoreductase (rxn04840_c), EC 1.11.1.9
   2 GSH + 5(S)-HPETE <-> H2O + Oxidized glutathione + 5-HETE  (cytosol)
   Genes: 1580__SBML_DOT~SBML_DOT__peg_._2080

Ether lipid metabolism
1. rxn07261 (rxn07261_c), EC 2.7.8.1
   CMP + 2 H+ + Plasmenylethanolamine <-> CDPethanolamine + 1-Alkenyl-2-acylglycerol  (cytosol)
   Genes: 1580__SBML_DOT~SBML_DOT__peg_._1480
2. CDPethanolamine:1-alkyl-2-acylglycerol ethanolaminephosphotransferase (rxn07100_c), EC 2.7.8.1
   CDPethanolamine + 1-Alkyl-2-acylglycerol <-> CMP + 2 H+ + 1-Alkyl-2-acylglycerophosphoethanolamine  (cytosol)
   Genes: 1580__SBML_DOT~SBML_DOT__peg_._1480

Lipoic acid metabolism
1. ATP:lipoate adenylyltransferase (rxn07584_c), EC 2.7.7.63
   ATP + Lipoate <-> PPi + Lipoyl-AMP  (cytosol)
   Genes: 1580__SBML_DOT~SBML_DOT__peg_._1736 or 1580__SBML_DOT~SBML_DOT__peg_._186 or 1580__SBML_DOT~SBML_DOT__peg_._2023

succinoglycan biosynthesis
1. UDP galactose:undecaprenyl-phosphate galactose phosphotransferase (rxn01119_c), EC 2.7.8.6
   UDP-galactose + Undecaprenylphosphate <-> UMP + alpha-D-Galactosyl-diphosphoundecaprenol  (cytosol)
   Genes: 1580__SBML_DOT~SBML_DOT__peg_._1730

Selenocompound metabolism
1. selenophosphate:L-seryl-tRNASec selenium transferase (rxn09244_c), EC 2.9.1.1
   H+ + Selenophosphate + L-Seryl-tRNA(Sec) <-> Phosphate + L-Selenocysteinyl-tRNA(Sec)  (cytosol)
   Genes: 1580__SBML_DOT~SBML_DOT__peg_._2016 or 1580__SBML_DOT~SBML_DOT__peg_._2017 or 1580__SBML_DOT~SBML_DOT__peg_._671

Lysine degradation
1. 6-Amino-2-oxohexanoate cyclation (rxn02916_c)
   2-Oxo-6-aminocaproate -> H2O + H+ + delta1-Piperideine-2-carboxylate  (cytosol)
2. N2-(D-1-carboxylethyl)-L-lysine:NADP+ oxidoreductase (L-lysine-forming) (rxn00314_c), EC 1.5.1.16
   H2O + NADP + Lysopine <-> NADPH + Pyruvate + L-Lysine + H+  (cytosol)
   Genes: 1580__SBML_DOT~SBML_DOT__peg_._545

Chloroalkane and chloroalkene degradation
1. trans-3-Chloro-2-propene-1-ol:NAD+ oxidoreductase (rxn14054_c), EC 1.1.1.1
   NAD + trans-3-Chloro-2-propene-1-ol <-> NADH + H+ + 3-Chloroallyl aldehyde  (cytosol)
   Genes: 1580__SBML_DOT~SBML_DOT__peg_._1043 or 1580__SBML_DOT~SBML_DOT__peg_._1192 or 1580__SBML_DOT~SBML_DOT__peg_._124 or 1580__SBML_DOT~SBML_DOT__peg_._258
2. cis-3-Chloro-2-propene-1-ol:NAD+ oxidoreductase (rxn14089_c), EC 1.1.1.1
   NAD + cis-3-Chloro-2-propene-1-ol <-> NADH + H+ + cis-3-Chloroallyl aldehyde  (cytosol)
   Genes: 1580__SBML_DOT~SBML_DOT__peg_._1043 or 1580__SBML_DOT~SBML_DOT__peg_._1192 or 1580__SBML_DOT~SBML_DOT__peg_._124 or 1580__SBML_DOT~SBML_DOT__peg_._258

Flavone and flavonol biosynthesis
1. S-Adenosyl-L-methionine:5,7,4'-trihydroxyflavone 4'-O-methyltransferase (rxn02548_c), EC 2.1.1.75
   S-Adenosyl-L-methionine + Apigenin <-> S-Adenosyl-homocysteine + H+ + Acacetin  (cytosol)
   Genes: 1580__SBML_DOT~SBML_DOT__peg_._1348 or 1580__SBML_DOT~SBML_DOT__peg_._2126

rubber biosynthesis
1. Farnesyl diphosphate:Isopentenyl diphosphate farnesyl cistransferase (rxn03843_c), EC 2.5.1.-
   Isopentenyldiphosphate + Farnesyldiphosphate -> PPi + H+ + trans,trans,cis-Geranylgeranyl diphosphate  (cytosol)
   Genes: 1580__SBML_DOT~SBML_DOT__peg_._1373

Nitrogen metabolism
1. nitrite:NADP+ oxidoreductase (rxn00572_c), EC 1.7.1.2, 1.7.1.3
   H2O + NADP + Nitrite <-> NADPH + H+ + Nitrate  (cytosol)
   Genes: 1580__SBML_DOT~SBML_DOT__peg_._230

sophoraflavanone G biosynthesis
1. dimethylallyl-diphosphate:leachianone-G 2''-dimethylallyltransferase (rxn14090_c), EC 2.5.1.71
   DMAPP + Leachianone G <-> PPi + H+ + Sophoraflavanone G  (cytosol)
   Genes: 1580__SBML_DOT~SBML_DOT__peg_._1069
2. dimethylallyl-diphosphate:naringenin 8-dimethylallyltransferase (rxn14264_c), EC 2.5.1.70
   DMAPP + Naringenin <-> PPi + H+ + Flavaprenin  (cytosol)
   Genes: 1580__SBML_DOT~SBML_DOT__peg_._1713 or 1580__SBML_DOT~SBML_DOT__peg_._1714

Naphthalene degradation
1. (2-naphthyl)methanol:NAD+ oxidoreductase (rxn04736_c), EC 1.1.1.1
   NAD + (2-Naphthyl)methanol <-> NADH + H+ + 2-Naphthaldehyde  (cytosol)
   Genes: 1580__SBML_DOT~SBML_DOT__peg_._1043 or 1580__SBML_DOT~SBML_DOT__peg_._1192 or 1580__SBML_DOT~SBML_DOT__peg_._124 or 1580__SBML_DOT~SBML_DOT__peg_._258
2. 1-hydroxymethylnaphthalene:NAD+ oxidoreductase (rxn04726_c), EC 1.1.1.1
   NAD + 1-Naphthalenemethanol <-> NADH + H+ + 1-Naphthaldehyde  (cytosol)
   Genes: 1580__SBML_DOT~SBML_DOT__peg_._1043 or 1580__SBML_DOT~SBML_DOT__peg_._1192 or 1580__SBML_DOT~SBML_DOT__peg_._124 or 1580__SBML_DOT~SBML_DOT__peg_._258

heterolactic fermentation
1. rxn11040 (rxn11040_c), EC 1.1.1.343, 1.1.1.44
   NAD + 6-Phospho-D-gluconate <-> NADH + CO2 + D-Ribulose5-phosphate  (cytosol)
   Genes: 1580__SBML_DOT~SBML_DOT__peg_._150 or 1580__SBML_DOT~SBML_DOT__peg_._99

ATP biosynthesis
1. F(1)-ATPase (rxn10042_c), EC 3.6.3.14, 7.1.2.2
   ADP [cytosol] + Phosphate [cytosol] + 4 H+ [extracellular] <-> H2O [cytosol] + ATP [cytosol] + 3 H+ [cytosol]
   Genes: 1580__SBML_DOT~SBML_DOT__peg_._794 and 1580__SBML_DOT~SBML_DOT__peg_._795 and 1580__SBML_DOT~SBML_DOT__peg_._796 and 1580__SBML_DOT~SBML_DOT__peg_._797 and 1580__SBML_DOT~SBML_DOT__peg_._798

Carbon fixation in photosynthetic organisms
1. D-fructose-6-phosphate D-erythrose-4-phosphate-lyase (adding phosphate; acetyl-phosphate-forming) (rxn00548_c), EC 4.1.2.22
   Phosphate + D-fructose-6-phosphate -> H2O + Acetylphosphate + D-Erythrose4-phosphate  (cytosol)
   Genes: 1580__SBML_DOT~SBML_DOT__peg_._488
2. D-Fructose 6-phosphate:D-glyceraldehyde-3-phosphate glycolaldehyde transferase (rxn00785_c), EC 2.2.1.1
   D-fructose-6-phosphate + Glyceraldehyde3-phosphate <-> D-Xylulose5-phosphate + D-Erythrose4-phosphate  (cytosol)
   Genes: 1580__SBML_DOT~SBML_DOT__peg_._1448

D-Alanine metabolism
1. alanine racemase (rxn00283_c), EC 5.1.1.1
   L-Alanine <-> D-Alanine  (cytosol)
   Genes: 1580__SBML_DOT~SBML_DOT__peg_._524 or (1580__SBML_DOT~SBML_DOT__peg_._1526 or 1580__SBML_DOT~SBML_DOT__peg_._2536)
2. D-AlanineD-Alanine ligase (ADP-forming) (rxn00851_c), EC 6.3.2.4
   ATP + 2 D-Alanine -> ADP + Phosphate + H+ + Ala-Ala  (cytosol)

Citrate cycle (TCA cycle)
1. (S)-malate hydro-lyase (fumarate-forming) (rxn00799_c), EC 4.2.1.2
   L-Malate <-> H2O + Fumarate  (cytosol)
   Genes: 1580__SBML_DOT~SBML_DOT__peg_._718

Lipopolysaccharide biosynthesis
1. CTP:3-deoxy-D-manno-octulosonate cytidylyltransferase (rxn02405_c), EC 2.7.7.38
   CTP + KDO -> PPi + H+ + CMP-KDO  (cytosol)
   Genes: 1580__SBML_DOT~SBML_DOT__peg_._1372

superpathway of methylglyoxal degradation
1. D-lactate dehydrogenase (rxn08783_c), EC 1.1.-.-, 1.1.2.4, 1.1.5.-
   D-Lactate + Ubiquinone-8 -> Pyruvate + Ubiquinol-8  (cytosol)
   Genes: 1580__SBML_DOT~SBML_DOT__peg_._1380 or 1580__SBML_DOT~SBML_DOT__peg_._206

aerobic respiration I (cytochrome c)
1. dihydronicotinamide adenine dinucleotide-coenzyme Q reductase (rxn08975_c), EC 1.6.5.2, 1.6.5.3, 1.6.5.9
   NADH + H+ + Ubiquinone-8 -> NAD + Ubiquinol-8  (cytosol)
   Genes: 1580__SBML_DOT~SBML_DOT__peg_._327

dibenzothiophene desulfurization
1. 2'-hydroxybiphenyl-2-sulfinate sulfohydrolase (rxn05060_c), EC 3.13.1.3
   H2O + 2'-Hydroxybiphenyl-2-sulfinate <-> Sulfite + 2-Biphenylol  (cytosol)
   Genes: 1580__SBML_DOT~SBML_DOT__peg_._2276

Geraniol degradation
1. 3-hydroxy-5-methylhex-4-enoyl-CoA:NAD+ oxidoreductase (rxn07883_c), EC 1.1.1.35
   NAD + 3-Hydroxy-5-methylhex-4-enoyl-CoA <-> NADH + H+ + 5-Methyl-3-oxo-4-hexenoyl-CoA  (cytosol)
   Genes: 1580__SBML_DOT~SBML_DOT__peg_._599

Toluene degradation
1. (3S)-3-Hydroxyacyl-CoA:NAD+ oxidoreductase (rxn03860_c), EC 1.1.1.35
   NAD + (Hydroxymethylphenyl)succinyl-CoA <-> NADH + H+ + Benzoylsuccinyl-CoA  (cytosol)
   Genes: 1580__SBML_DOT~SBML_DOT__peg_._599

Carotenoid biosynthesis
1. violaxanthin-neoxanthin isomerase (epoxide-opening) (rxn04757_c), EC 5.3.99.9
   Violaxanthin <-> Neoxanthin  (cytosol)
   Genes: 1580__SBML_DOT~SBML_DOT__peg_._2121 or 1580__SBML_DOT~SBML_DOT__peg_._574 or 1580__SBML_DOT~SBML_DOT__peg_._575
2. violaxanthin-neoxanthin isomerase (epoxide-opening) (rxn04760_c), EC 5.3.99.9
   9'-cis-Neoxanthin <-> 9-cis-Violaxanthin  (cytosol)
   Genes: 1580__SBML_DOT~SBML_DOT__peg_._2121 or 1580__SBML_DOT~SBML_DOT__peg_._574 or 1580__SBML_DOT~SBML_DOT__peg_._575

Cyanoamino acid metabolism
1. (Z)-phenylacetaldehyde-oxime hydro-lyase (rxn07454_c), EC 4.99.1.7
   (Z)-Phenylacetaldehyde oxime <-> H2O + Benzyl cyanide  (cytosol)
   Genes: 1580__SBML_DOT~SBML_DOT__peg_._524

ophiobolin F biosynthesis
1. geranylgeranyl-diphosphate:isopentenyl-diphosphate transtransferase (rxn05287_c), EC 2.5.1.81
   Isopentenyldiphosphate + Geranylgeranyl diphosphate -> PPi + H+ + pendp  (cytosol)
   Genes: 1580__SBML_DOT~SBML_DOT__peg_._1715

Metabolism of xenobiotics by cytochrome P450
1. Trichloroethanol:NAD+ oxidoreductase (rxn04908_c), EC 1.1.1.1
   NADH + H+ + Chloral hydrate <-> H2O + NAD + Trichloroethanol  (cytosol)
   Genes: 1580__SBML_DOT~SBML_DOT__peg_._1043 or 1580__SBML_DOT~SBML_DOT__peg_._1192 or 1580__SBML_DOT~SBML_DOT__peg_._124 or 1580__SBML_DOT~SBML_DOT__peg_._258

Glycosphingolipid biosynthesis - ganglio series
1. CMP-N-acetylneuraminate:alpha-N-acetylneuraminyl-2,3-beta-D-galactoside alpha-2,8-N-acetylneuraminyltransferase (rxn06735_c), EC 2.4.99.8
   CMP-N-acetylneuraminate + GM3 <-> CMP + H+ + GD3  (cytosol)
   Genes: 1580__SBML_DOT~SBML_DOT__peg_._1086

Drug metabolism - other enzymes
1. 5'-deoxy-5-fluorocytidine aminohydrolase (rxn11749_c), EC 3.5.4.5
   H2O + H+ + 5'-Deoxy-5-fluorocytidine <-> NH3 + Doxifluridine  (cytosol)
   Genes: 1580__SBML_DOT~SBML_DOT__peg_._1083

C5-Branched dibasic acid metabolism
1. methyloxaloacetate carboxy-lyase (2-oxobutanoate-forming) (rxn00736_c), EC 4.1.1.3
   CO2 + 2-Oxobutyrate <-> H+ + Methyloxaloacetate  (cytosol)
   Genes: 1580__SBML_DOT~SBML_DOT__peg_._1204

Tyrosine metabolism
1. 4-Hydroxyphenylpyruvate:oxygen oxidoreductase (decarboxylating) (rxn00033_c), EC 1.2.3.13
   O2 + 2 p-hydroxyphenylpyruvate <-> 2 CO2 + 2 4-Hydroxyphenylacetate  (cytosol)
   Genes: 1580__SBML_DOT~SBML_DOT__peg_._319
2. 3,4-Dihydroxyphenylethyleneglycol:NAD+ oxidoreductase (rxn03333_c), EC 1.1.1.1
   NAD + 3,4-Dihydroxyphenylethyleneglycol <-> NADH + H+ + 3,4-Dihydroxymandelaldehyde  (cytosol)
   Genes: 1580__SBML_DOT~SBML_DOT__peg_._1043 or 1580__SBML_DOT~SBML_DOT__peg_._1192 or 1580__SBML_DOT~SBML_DOT__peg_._124 or 1580__SBML_DOT~SBML_DOT__peg_._258

sedoheptulose bisphosphate bypass
1. ATP:Sedoheptulose 7-phosphate 1-phosphotransferase (rxn01343_c), EC 2.7.1.11
   ATP + Sedoheptulose7-phosphate <-> ADP + H+ + Sedoheptulose 1,7-bisphosphate  (cytosol)
   Genes: 1580__SBML_DOT~SBML_DOT__peg_._1618 or 1580__SBML_DOT~SBML_DOT__peg_._1786

pentose phosphate pathway (oxidative branch) I
1. D-glucose-6-phosphate:NADP+ 1-oxidoreductase (rxn00604_c), EC 1.1.1.363, 1.1.1.49
   NADP + D-glucose-6-phosphate <-> NADPH + H+ + 6-phospho-D-glucono-1-5-lactone  (cytosol)
   Genes: 1580__SBML_DOT~SBML_DOT__peg_._102

Folate biosynthesis
1. 7,8-dihydropteroate:L-glutamate ligase (ADP-forming) (rxn01603_c), EC 6.3.2.12, 6.3.2.17
   ATP + L-Glutamate + Dihydropteroate -> ADP + Phosphate + H+ + Dihydrofolate  (cytosol)
   Genes: 1580__SBML_DOT~SBML_DOT__peg_._824 and 1580__SBML_DOT~SBML_DOT__peg_._824
2. Tetrahydrofolate:L-glutamate gamma-ligase (ADP-forming) (rxn00689_c), EC 6.3.2.17
   ATP + L-Glutamate + Tetrahydrofolate -> ADP + Phosphate + H+ + THF-L-glutamate  (cytosol)
   Genes: 1580__SBML_DOT~SBML_DOT__peg_._824 and 1580__SBML_DOT~SBML_DOT__peg_._824

Xylene degradation
1. propanal:NAD+ oxidoreductase (CoA-acylating) (rxn09944_c), EC 1.2.1.-, 1.2.1.87
   NAD + CoA + Propanal <-> NADH + H+ + Propionyl-CoA  (cytosol)
   Genes: 1580__SBML_DOT~SBML_DOT__peg_._1685

superpathway of pentose and pentitol degradation
1. D-Arabinonate hydro-lyase (rxn02172_c), EC 4.2.1.5
   D-Arabinonate <-> H2O + 2-Dehydro-3-deoxy-D-xylonate  (cytosol)
   Genes: 1580__SBML_DOT~SBML_DOT__peg_._287

L-leucine degradation I
1. 4-methyl-2-oxopentanoate:NAD+ oxidoreductase (CoA-mehtylpropanoylating) (rxn01207_c), EC 1.2.1.25
   NAD + CoA + 4MOP -> NADH + CO2 + Isovaleryl-CoA  (cytosol)

Sulfur metabolism
1. L-homocysteine hydrogen-sulfide-lyase (deaminating; 2-oxobutanoate-forming) (rxn00949_c), EC 4.4.1.2
   H2O + Homocysteine -> NH3 + H+ + 2-Oxobutyrate + H2S  (cytosol)

glycine betaine biosynthesis IV (from glycine)
1. S-adenosyl-L-methionine:sarcosine N-methyltransferase (rxn05010_c), EC 2.1.1.-, 2.1.1.156, 2.1.1.157
   S-Adenosyl-homocysteine + H+ + Dimethylglycine -> S-Adenosyl-L-methionine + Sarcosine  (cytosol)

superpathway of chorismate metabolism
1. 1,4-dihydroxy-2-naphthoate octaprenyltransferase (rxn08333_c), EC 2.5.1.74
   1-4-Dihydroxy-2-naphthoate + Farnesylfarnesylgeraniol -> CO2 + PPi + 2-Demethylmenaquinol 8  (cytosol)
2. S-adenosylmethione:2-demthylmenaquinole methyltransferase (menaquinone 8) (rxn08130_c), EC 2.1.1.163
   S-Adenosyl-L-methionine + 2-Demethylmenaquinol 8 -> S-Adenosyl-homocysteine + H+ + Menaquinol 8  (cytosol)

L-isoleucine degradation I
1. (S)-3-methyl-2-oxopentanoate:NAD+ 2-oxidoreductase (CoA-methylbutanoylating) (rxn02269_c), EC 1.2.1.-, 1.2.1.25
   NAD + CoA + 3MOP -> NADH + CO2 + 2-Methylbutyryl-CoA  (cytosol)

Valine, leucine and isoleucine biosynthesis
1. L-Isoleucine:NAD+ oxidoreductase(deaminating) (rxn01573_c), EC 1.4.1.9
   H2O + NAD + L-Isoleucine -> NADH + NH3 + H+ + 3MOP  (cytosol)

enterobacterial common antigen biosynthesis
1. UDP-N-acetyl-D-glucosamine:undecaprenyl-phosphate N-acetyl-D-glucosamine phosphotransferase (rxn08040_c), EC 2.7.8.33
   UDP-N-acetylglucosamine + Undecaprenylphosphate -> UMP + Undecaprenyl diphospho N-acetyl-glucosamine  (cytosol)